One subsystem of AGORA2 Salmonella enterica subsp enterica serovar Newport str CVM 21539, a genome-scale metabolic model of Salmonella enterica subsp enterica serovar Newport str CVM 21539, version 2.01: 36 reactions and 30 genes.

1. Cobinamide adenyltransferase, EC 2.5.1.17
   ATP + Cobinamide + proton ⇌ Adenosyl cobinamide + triphosphate(5-)  (cytosol)
   Genes: SEEN539_RS43090

2. Adenosyl cobinamide kinase, EC 2.7.1.156
   Adenosyl cobinamide + ATP → Adenosyl cobinamide phosphate + ADP + proton  (cytosol)
   Genes: SEEN539_RS40515 or (WP_000951817.1 or SEEN539_RS31580)

3. Adenosyl cobinamide phosphate guanyltransferase, EC 2.7.1.156
   Adenosyl cobinamide phosphate + GTP + proton → Adenosine-GDP-cobinamide + Diphosphate  (cytosol)
   Genes: 789644.3.3549_35.peg

4. Adenosylcobalamin 5-phosphate synthase, EC 3.1.3.73
   Adenosine-GDP-cobinamide + N1-(alpha-D-ribosyl)-5,6-dimethylbenzimidazole → Adenosylcobalamin + GMP + proton  (cytosol)
   Genes: 789644.3.3550_37.peg

5. Adenosyl cobinamide kinase (GTP), EC 2.7.1.156
   Adenosyl cobinamide + GTP → Adenosyl cobinamide phosphate + GDP + proton  (cytosol)
   Genes: SEEN539_RS40515 or (WP_000951817.1 or SEEN539_RS31580)

6. NADH cobIIalamin oxidoreductase, EC 1.16.1.4
   2 Cob(I)alamin + proton + Nicotinamide adenine dinucleotide ⇌ 2 Cob(II)alamin + Nicotinamide adenine dinucleotide - reduced  (cytosol)
   Genes: SEEN539_RS40340

7. precorrin-3B C17-methyltransferase, EC 2.1.1.131
   S-Adenosyl-L-methionine + cobalt-precorrin 3 → S-Adenosyl-L-homocysteine + cobalt-precorrin 4  (cytosol)
   Genes: 789644.3.3539_9.peg or 789644.3.3540_9_24.peg

8. S adenosyl L methionine precorrin 1 C methyltransferase
   S-Adenosyl-L-methionine + Precorrin 1 ⇌ S-Adenosyl-L-homocysteine + dihydrosirohydrochlorin  (cytosol)
   Genes: SEEN539_RS24915

9. S adenosyl L methionine uroporphyrinogen III C methyltransferase
   S-Adenosyl-L-methionine + Uroporphyrinogen III ⇌ S-Adenosyl-L-homocysteine + proton + Precorrin 1  (cytosol)
   Genes: SEEN539_RS24915

10. precorrin-2 C20-methyltransferase, EC 2.1.1.130
   S-Adenosyl-L-methionine + dihydrosirohydrochlorin → S-Adenosyl-L-homocysteine + proton + Precorrin 3 A  (cytosol)
   Genes: 789644.3.3543.peg

11. sirohydrochlorin dehydrogenase (NAD), EC 1.3.1.76, 2.1.1.107
   dihydrosirohydrochlorin + Nicotinamide adenine dinucleotide → proton + Nicotinamide adenine dinucleotide - reduced + sirohydrochlorin  (cytosol)
   Genes: 789644.3.242_1_2.peg or 789644.3.242_1_2.peg

12. sirohydrochlorin cobaltochelatase, irreversible, EC 4.99.1.3
   Co2+ + sirohydrochlorin → cobalt-precorrin 2 + proton  (cytosol)
   Genes: 789644.3.3542_3.peg

13. sirohydrochlorin ferrochelatase, EC 2.1.1.107, 1.3.1.76, 4.99.1.4
   Fe2+ + sirohydrochlorin → 3 proton + Siroheme  (cytosol)
   Genes: SEEN539_RS40480 or SEEN539_RS24915

14. precorrin-4 C11-methyltransferase, EC 2.1.1.133
   S-Adenosyl-L-methionine + cobalt-precorrin 4 → S-Adenosyl-L-homocysteine + cobalt-precorrin 5 + proton  (cytosol)

15. precorrin-5 C1-methyltransferase, EC 2.1.1.-
   S-Adenosyl-L-methionine + cobalt-precorrin 5 + Water → Acetaldehyde + S-Adenosyl-L-homocysteine + cobalt-precorrin 6 + proton  (cytosol)

16. precorrin-6A reductase, EC 1.3.1.54
   cobalt-precorrin 6 + proton + Nicotinamide adenine dinucleotide phosphate - reduced → cobalt-dihydro-precorrin 6 + Nicotinamide adenine dinucleotide phosphate  (cytosol)
   Genes: 789644.3.3541_15.peg

17. precorrin-6Y C5,15-methyltransferase (decarboxylating), EC 2.1.1.132
   2 S-Adenosyl-L-methionine + cobalt-dihydro-precorrin 6 → 2 S-Adenosyl-L-homocysteine + Carbon dioxide + cobalt-precorrin 8 + proton  (cytosol)
   Genes: 789644.3.3536_21.peg

18. precorrin-8X methylmutase, EC 5.4.1.2
   cobalt-precorrin 8 ⇌ Cobyrinate  (cytosol)
   Genes: 789644.3.3534_24.peg or 789644.3.3540_9_24.peg

19. Cob(II)yrinate a,c-diamide synthase (glutamine-hydrolysing), EC 6.3.1.-
   2 ATP + Cobyrinate + 2 L-glutamine + Water → 2 ADP + Cob(II)yrinate a,c diamide + 2 L-glutamate + proton + Diphosphate  (cytosol)
   Genes: 789644.3.3532_27.peg

20. cob(II)yrinic acid a,c-diamide reductase, EC 1.16.8.1
   2 Cob(II)yrinate a,c diamide + Nicotinamide adenine dinucleotide - reduced → 2 Cob(I)yrinate a,c diamide + proton + Nicotinamide adenine dinucleotide  (cytosol)

21. cob(I)yrinic acid a,c-diamide adenosyltransferase, EC 2.5.1.17
   ATP + Cob(I)yrinate a,c diamide + proton → Adenosyl cobyrinate diamide + triphosphate(5-)  (cytosol)
   Genes: 789644.3.3517_31.peg or 789644.3.4119_31.peg

22. adenosylcobyric acid synthase (glutamine-hydrolysing), EC 6.3.5.10
   Adenosyl cobyrinate diamide + 4 ATP + 4 L-glutamine + 4 Water → adenosyl-cobyric acid + 4 ADP + 4 L-glutamate + 4 proton + 4 hydrogenphosphate  (cytosol)
   Genes: 789644.3.3548.peg

23. adenosylcobinamide-phosphate synthase, EC 6.3.1.10
   adenosyl-cobyric acid + 1-Aminopropan-2-ol + ATP → Adenosyl cobinamide + ADP + proton + hydrogenphosphate  (cytosol)
   Genes: 789644.3.3549_35.peg or 789644.3.985.peg

24. adenosylcobinamide-phosphate synthase, EC 6.3.1.10
   adenosyl-cobyric acid + D-1-Aminopropan-2-ol O-phosphate + ATP → Adenosyl cobinamide phosphate + ADP + proton + hydrogenphosphate  (cytosol)
   Genes: 789644.3.3533_33.peg

25. Precorrin-5 C1-methyltransferase, step 2
   S-Adenosyl-L-methionine + Cobalt-precorrin-5b → S-Adenosyl-L-homocysteine + cobalt-precorrin 6  (cytosol)
   Genes: 789644.3.3535_13.peg

26. Oxygen Independent coproporphyrinogen-III oxidase, EC 1.3.99.22
   2 S-Adenosyl-L-methionine + Coproporphyrinogen III → 2 Carbon dioxide + 2 5-Deoxyadenosine + 2 L-methionine + Protoporphyrinogen IX  (cytosol)
   Genes: SEEN539_RS24095

27. protoporphyrinogen oxidase (anaerobic), EC 1.3.3.4
   3 Fumarate + Protoporphyrinogen IX → Protoporphyrin + 3 Succinate  (cytosol)
   Genes: SEEN539_RS45020

28. L threonine kinase, EC 2.7.1.177
   ATP + L-threonine → ADP + proton + L-Threonine O-3-phosphate  (cytosol)

29. threonine-phosphate decarboxylase, EC 4.1.1.81
   proton + L-Threonine O-3-phosphate → D-1-Aminopropan-2-ol O-phosphate + Carbon dioxide  (cytosol)
   Genes: 789644.3.2950.peg

30. precorrin-3B C17-methyltransferase, EC 2.1.1.131
   S-Adenosyl-L-methionine + Precorrin 3B → S-Adenosyl-L-homocysteine + 3 proton + Precorrin 4  (cytosol)
   Genes: 789644.3.3539_9.peg or 789644.3.3540_9_24.peg

31. precorrin-4 C11-methyltransferase, EC 2.1.1.133
   S-Adenosyl-L-methionine + Precorrin 4 → S-Adenosyl-L-homocysteine + proton + Precorrin 5  (cytosol)
   Genes: 789644.3.3538.peg

32. precorrin-6A reductase, EC 1.3.1.54
   proton + Nicotinamide adenine dinucleotide phosphate - reduced + Precorrin 6A → Nicotinamide adenine dinucleotide phosphate + Precorrin 6B  (cytosol)
   Genes: 789644.3.3541_15.peg

33. precorrin-6Y C5,15-methyltransferase (decarboxylating), EC 2.1.1.132
   2 S-Adenosyl-L-methionine + Precorrin 6B → 2 S-Adenosyl-L-homocysteine + Carbon dioxide + 2 proton + Precorrin 8  (cytosol)
   Genes: 789644.3.3537_17.peg

34. precorrin-8X methylmutase, EC 5.4.1.2
   proton + Precorrin 8 → Hydrogenobyrinate  (cytosol)
   Genes: 789644.3.3534_24.peg or 789644.3.3540_9_24.peg

35. Hydrogenobyrinate  <=> Hydrogenobyrinate a,c diamide, EC 6.3.5.9, 6.3.5.11
   2 ATP + 2 L-glutamine + Water + Hydrogenobyrinate → 2 ADP + 2 L-glutamate + proton + Hydrogenobyrinate a,c diamide + Diphosphate  (cytosol)
   Genes: 789644.3.3532_27.peg

36. alpha-ribazole 5-phosphate phosphatase, EC 3.1.3.-
   N1-(5-Phospho-alpha-D-ribosyl)-5,6-dimethylbenzimidazole + Water → hydrogenphosphate + N1-(alpha-D-ribosyl)-5,6-dimethylbenzimidazole  (cytosol)
   Genes: SEEN539_RS37705

Genes: 789644.3.3549_35.peg, 789644.3.985.peg, 789644.3.3533_33.peg, 789644.3.3548.peg, SEEN539_RS40515, WP_000951817.1, SEEN539_RS31580, 789644.3.3550_37.peg, SEEN539_RS43090, SEEN539_RS40340, 789644.3.3539_9.peg, 789644.3.3540_9_24.peg, 789644.3.3535_13.peg, 789644.3.3536_21.peg, 789644.3.3541_15.peg, 789644.3.3534_24.peg, SEEN539_RS24095, 789644.3.3517_31.peg, 789644.3.4119_31.peg, 789644.3.3532_27.peg, SEEN539_RS24915, 789644.3.3538.peg, 789644.3.3543.peg, 789644.3.3537_17.peg, SEEN539_RS45020, SEEN539_RS37705, 789644.3.3542_3.peg, 789644.3.242_1_2.peg, SEEN539_RS40480, 789644.3.2950.peg

Subsystem: Vitamin B12 metabolism